One subsystem of 412419.20 (emmamglass/PATHGENN), a genome-scale metabolic model of Borrelia duttonii Ly: 6 reactions and 6 genes.
The model file names no subsystems; reactions are grouped by the subsystem or pathway that their identifiers have in BiGG, VMH, KEGG or MetaCyc, so a group may be only a fragment of its pathway.
The model names genes by KEGG entries, such as bdu:BDU_1138. These are probably homologs, not this organism's own genes.

- Nicotinamide + H2O <=> Niacin + NH3 in the cytosol. Nicotinamidase (EC 3.5.1.19, 3.5.1.4), encoded by bdu:BDU_1138.
- PPi + Nicotinate ribonucleotide <=> PRPP + Niacin in the cytosol. Nicotinate Phosphoribosyltransferase (EC 2.4.2.11), encoded by bdu:BDU_639 or aaxa:NCTC10138_01451.
- Nicotinamide ribonucleotide + ATP <=> NAD + PPi in the cytosol. Atp:Nicotinamide-Nucleotide Adenylyltransferase, Nucleus (EC 2.7.7.1, 2.7.7.18), encoded by bdu:BDU_787.
- Nicotinate ribonucleotide + ATP => PPi + Deamido-NAD in the cytosol. Atp:Nicotinamide-Nucleotide Adenylyltransferase, Nucleus (EC 2.7.7.1, 2.7.7.18), encoded by bdu:BDU_787.
- Deamido-NAD + H2O + ATP + L-Glutamine => NAD + PPi + AMP + L-Glutamate + 2 H+ in the cytosol. Nad(+) Synthase (Glutamine-Hydrolysing) (EC 6.3.5.1), encoded by bdu:BDU_522.
- ATP + NAD <=> NADP + ADP + H+ in the cytosol. Rxnbwi-19.X (EC 2.7.1.23), encoded by bdu:BDU_314.

Genes: bdu:BDU_1138, bdu:BDU_522, bdu:BDU_787, bdu:BDU_314, bdu:BDU_639, aaxa:NCTC10138_01451

Subsystem: Nicotinate and nicotinamide metabolism